One subsystem of AGORA2 Staphylococcus aureus M0467, a genome-scale metabolic model of Staphylococcus aureus M0467, version 2.01: 11 reactions and 3 genes.

1. Cobinamide adenyltransferase, EC 2.5.1.17
   ATP + Cobinamide + proton <-> Adenosyl cobinamide + triphosphate(5-)  (cytosol)

2. Adenosyl cobinamide kinase, EC 2.7.1.156
   Adenosyl cobinamide + ATP -> Adenosyl cobinamide phosphate + ADP + proton  (cytosol)

3. Adenosyl cobinamide phosphate guanyltransferase, EC 2.7.1.156
   Adenosyl cobinamide phosphate + GTP + proton -> Adenosine-GDP-cobinamide + Diphosphate  (cytosol)

4. Adenosylcobalamin 5-phosphate synthase, EC 3.1.3.73
   Adenosine-GDP-cobinamide + N1-(alpha-D-ribosyl)-5,6-dimethylbenzimidazole -> Adenosylcobalamin + GMP + proton  (cytosol)

5. cob(I)alamin adenosyltransferase, EC 2.5.1.17
   ATP + Cob(I)alamin + proton <-> Adenosylcobalamin + triphosphate(5-)  (cytosol)

6. Oxygen Independent coproporphyrinogen-III oxidase, EC 1.3.99.22
   2 S-Adenosyl-L-methionine + Coproporphyrinogen III -> 2 Carbon dioxide + 2 5-Deoxyadenosine + 2 L-methionine + Protoporphyrinogen IX  (cytosol)

7. alpha-ribazole 5-phosphate phosphatase, EC 3.1.3.-
   N1-(5-Phospho-alpha-D-ribosyl)-5,6-dimethylbenzimidazole + Water -> hydrogenphosphate + N1-(alpha-D-ribosyl)-5,6-dimethylbenzimidazole  (cytosol)

8. S adenosyl L methionine uroporphyrinogen III C methyltransferase
   S-Adenosyl-L-methionine + Uroporphyrinogen III <-> S-Adenosyl-L-homocysteine + proton + Precorrin 1  (cytosol)
   Genes: U15_RS11595

9. S adenosyl L methionine precorrin 1 C methyltransferase
   S-Adenosyl-L-methionine + Precorrin 1 <-> S-Adenosyl-L-homocysteine + dihydrosirohydrochlorin  (cytosol)
   Genes: U15_RS11595

10. sirohydrochlorin dehydrogenase (NAD), EC 1.3.1.76, 2.1.1.107
   dihydrosirohydrochlorin + Nicotinamide adenine dinucleotide -> proton + Nicotinamide adenine dinucleotide - reduced + sirohydrochlorin  (cytosol)
   Genes: 1157031.3.1510_2.peg or 1157031.3.1725_1.peg

11. sirohydrochlorin ferrochelatase, EC 2.1.1.107, 1.3.1.76, 4.99.1.4
   Fe2+ + sirohydrochlorin -> 3 proton + Siroheme  (cytosol)

Genes: U15_RS11595, 1157031.3.1510_2.peg, 1157031.3.1725_1.peg

Subsystem: Vitamin B12 metabolism